2014_09_17_model (marichards/methanococcus): Valine, leucine and isoleucine degradation
Organism: an organism or community that the file does not name
3 reactions and 1 gene.
The model file names no subsystems; reactions are grouped by the subsystem or pathway that their identifiers have in BiGG, VMH, KEGG or MetaCyc, so a group may be only a fragment of its pathway.

1. L-Leucine:2-oxoglutarate aminotransferase, EC 2.6.1.42, 2.6.1.6, 2.6.1.67
   2-Oxoglutarate + L-Leucine <-> L-Glutamate + 4MOP  (cytosol)
   Genes: mmp0132

2. L-Isoleucine:2-oxoglutarate aminotransferase, EC 2.6.1.42
   2-Oxoglutarate + L-Isoleucine <-> L-Glutamate + 3MOP  (cytosol)
   Genes: mmp0132

3. L-Valine:2-oxoglutarate aminotransferase, EC 2.6.1.42, 2.6.1.6
   2-Oxoglutarate + L-Valine <-> 3-Methyl-2-oxobutanoate + L-Glutamate  (cytosol)
   Genes: mmp0132